Path2Models BMID000000142349: Primary bile acid biosynthesis
Organism: Eubacterium siraeum 70/3
2 reactions and 1 gene.
The model assigns no subsystems; reactions are grouped by the KEGG pathway of their KEGG reaction, so a group may be only a fragment of its pathway. Arrows are two-way because the pipeline did not curate directions.

- glycocholate + H2O <-> glycine + cholate in the intracellular. Glycocholate amidohydrolase (EC 3.5.1.24), encoded by EUS_14970.
- H2O + Taurocholate <-> taurine + cholate in the intracellular. Taurocholate amidohydrolase (EC 3.5.1.24), encoded by EUS_14970.